# 2-Oxocarboxylic acid metabolism - Paenibacillus sp. JNUCC32
KEGG pathway pajn01210
Organism: Paenibacillus sp. JNUCC32 (Prokaryotes > Bacteria > Bacilli > Paenibacillus)
Genes are placed on KEGG's reference pathway by orthology. The organism may not use every step.
Only part of this genome's gene assignments is listed here.
Class: Pathway map

## Valine/isoleucine biosynthesis, pyruvate => valine / 2-oxobutanoate => isoleucine (module M00019, complete in this genome)
1) Pyruvate => (S)-2-Acetolactate. (S)-2-Acetolactate + CO2 <=> 2 Pyruvate (R00226, EC 2.2.1.6). Catalysed by acetolactate synthase I/II/III large subunit: ilvB (JNUCC32_00275), ilvB (JNUCC32_01550); acetolactate synthase I/III small subunit: ilvN (JNUCC32_00280).
2) (S)-2-Acetolactate <=> 3-Hydroxy-3-methyl-2-oxobutanoic acid (R05071, EC 1.1.1.86). Catalysed by ketol-acid reductoisomerase: ilvC (JNUCC32_00285).
3) 3-Hydroxy-3-methyl-2-oxobutanoic acid => (R)-2,3-Dihydroxy-3-methylbutanoate. (R)-2,3-Dihydroxy-3-methylbutanoate + NADP+ <=> 3-Hydroxy-3-methyl-2-oxobutanoic acid + NADPH + H+ (R04440, EC 1.1.1.86). Catalysed by ketol-acid reductoisomerase: ilvC.
  Alternative to steps 2-3: (S)-2-Acetolactate => (R)-2,3-Dihydroxy-3-methylbutanoate. (R)-2,3-Dihydroxy-3-methylbutanoate + NADP+ <=> (S)-2-Acetolactate + NADPH + H+ (R04439, EC 1.1.1.86). Catalysed by ketol-acid reductoisomerase: ilvC.
4) (R)-2,3-Dihydroxy-3-methylbutanoate => 3-Methyl-2-oxobutanoic acid. (R)-2,3-Dihydroxy-3-methylbutanoate <=> 3-Methyl-2-oxobutanoic acid + H2O (R04441, EC 4.2.1.9). Catalysed by dihydroxy-acid dehydratase: ilvD (JNUCC32_11110), ilvD (JNUCC32_17305).
5) 3-Methyl-2-oxobutanoic acid <=> L-Valine. Reaction R01214.
6) New starting compound: 2-Oxobutanoate => (S)-2-Aceto-2-hydroxybutanoate. Pyruvate + 2-Oxobutanoate <=> (S)-2-Aceto-2-hydroxybutanoate + CO2 (R08648, EC 2.2.1.6). Catalysed by acetolactate synthase I/II/III large subunit: ilvB; acetolactate synthase I/III small subunit: ilvN.
7) (S)-2-Aceto-2-hydroxybutanoate <=> (R)-3-Hydroxy-3-methyl-2-oxopentanoate (R05069, EC 1.1.1.86). Catalysed by ketol-acid reductoisomerase: ilvC.
8) (R)-3-Hydroxy-3-methyl-2-oxopentanoate => (R)-2,3-Dihydroxy-3-methylpentanoate. (R)-2,3-Dihydroxy-3-methylpentanoate + NADP+ <=> (R)-3-Hydroxy-3-methyl-2-oxopentanoate + NADPH + H+ (R05068, EC 1.1.1.86). Catalysed by ketol-acid reductoisomerase: ilvC.
9) (R)-2,3-Dihydroxy-3-methylpentanoate => (S)-3-Methyl-2-oxopentanoic acid. (R)-2,3-Dihydroxy-3-methylpentanoate <=> (S)-3-Methyl-2-oxopentanoic acid + H2O (R05070, EC 4.2.1.9). Catalysed by dihydroxy-acid dehydratase: ilvD.
10) (S)-3-Methyl-2-oxopentanoic acid <=> L-Isoleucine. Reaction R02199.

## Citrate cycle, first carbon oxidation, oxaloacetate => 2-oxoglutarate (module M00010, complete in this genome)
1) Oxaloacetate + Acetyl-CoA => Citrate. Citrate + CoA <=> Acetyl-CoA + H2O + Oxaloacetate (R00351, EC 2.3.3.5). Catalysed by 2-methylcitrate synthase: citZ (JNUCC32_01325).
2) Citrate => Isocitrate. Citrate <=> cis-Aconitate + H2O (R01325, EC 4.2.1.3). Catalysed by aconitate hydratase A / 2-methylisocitrate dehydratase: acnA (JNUCC32_20960). Then: Isocitrate <=> cis-Aconitate + H2O (R01900, EC 4.2.1.3). Catalysed by aconitate hydratase A / 2-methylisocitrate dehydratase: acnA. Alternatively: Citrate <=> Isocitrate (R01324, EC 4.2.1.3). Catalysed by aconitate hydratase A / 2-methylisocitrate dehydratase: acnA.
3) Isocitrate => 2-Oxoglutarate. Isocitrate + NADP+ <=> Oxalosuccinate + NADPH + H+ (R01899, EC 1.1.1.42). Catalysed by isocitrate dehydrogenase: icd (JNUCC32_01330). Then: Oxalosuccinate <=> 2-Oxoglutarate + CO2 (R00268, EC 1.1.1.42). Catalysed by isocitrate dehydrogenase: icd. Alternatively: Isocitrate + NADP+ <=> 2-Oxoglutarate + CO2 + NADPH + H+ (R00267, EC 1.1.1.42). Catalysed by isocitrate dehydrogenase: icd.

## Leucine biosynthesis, 2-oxoisovalerate => 2-oxoisocaproate (module M00432, complete in this genome)
1) 3-Methyl-2-oxobutanoic acid + Acetyl-CoA => alpha-Isopropylmalate. Reaction R01213.
2) alpha-Isopropylmalate => (2R,3S)-3-Isopropylmalate. alpha-Isopropylmalate <=> 2-Isopropylmaleate + H2O (R03968, EC 4.2.1.33). Catalysed by 3-isopropylmalate/(R)-2-methylmalate dehydratase large subunit: leuC (JNUCC32_14005); 3-isopropylmalate/(R)-2-methylmalate dehydratase small subunit: leuD (JNUCC32_14000). Then: (2R,3S)-3-Isopropylmalate <=> 2-Isopropylmaleate + H2O (R04001, EC 4.2.1.33). Catalysed by 3-isopropylmalate/(R)-2-methylmalate dehydratase large subunit: leuC; 3-isopropylmalate/(R)-2-methylmalate dehydratase small subunit: leuD.
3) (2R,3S)-3-Isopropylmalate => 4-Methyl-2-oxopentanoate. (2R,3S)-3-Isopropylmalate + NAD+ <=> (2S)-2-Isopropyl-3-oxosuccinate + NADH + H+ (R04426, EC 1.1.1.85). Catalysed by 3-isopropylmalate dehydrogenase: leuB (JNUCC32_00300). Then: 4-Methyl-2-oxopentanoate + CO2 <=> (2S)-2-Isopropyl-3-oxosuccinate (R01652). Non-enzymatic.

## Isoleucine biosynthesis, pyruvate => 2-oxobutanoate (module M00535, partly present)
1) Pyruvate => (R)-2-Methylmalate. Reaction R07399.
2) (R)-2-Methylmalate => 2-Methylmaleate. (R)-2-Methylmalate <=> 2-Methylmaleate + H2O (R03896, EC 4.2.1.35). Catalysed by 3-isopropylmalate/(R)-2-methylmalate dehydratase large subunit: leuC; 3-isopropylmalate/(R)-2-methylmalate dehydratase small subunit: leuD.
3) 2-Methylmaleate => D-erythro-3-Methylmalate. 2-Methylmaleate + H2O <=> D-erythro-3-Methylmalate (R03898, EC 4.2.1.35). Catalysed by 3-isopropylmalate/(R)-2-methylmalate dehydratase large subunit: leuC; 3-isopropylmalate/(R)-2-methylmalate dehydratase small subunit: leuD.
4) D-erythro-3-Methylmalate => 2-Oxobutanoate. 2-Oxobutanoate + CO2 + NADH + H+ <=> D-erythro-3-Methylmalate + NAD+ (R00994, EC 1.1.1.85). Catalysed by 3-isopropylmalate dehydrogenase: leuB.

## Further reactions
  N-Acetyl-L-glutamate => N-Acetyl-L-glutamate 5-phosphate. ATP + N-Acetyl-L-glutamate <=> ADP + N-Acetyl-L-glutamate 5-phosphate (R02649, EC 2.7.2.8). Catalysed by acetylglutamate kinase: argB (JNUCC32_27530).
  4-Phospho-L-aspartate => L-Aspartate 4-semialdehyde. L-Aspartate 4-semialdehyde + Orthophosphate + NADP+ <=> 4-Phospho-L-aspartate + NADPH + H+ (R02291, EC 1.2.1.11). Catalysed by aspartate-semialdehyde dehydrogenase: asd (JNUCC32_11805).
  L-Aspartate 4-semialdehyde => L-2,4-Diaminobutanoate. L-Glutamate + L-Aspartate 4-semialdehyde <=> 2-Oxoglutarate + L-2,4-Diaminobutanoate (R06977, EC 2.6.1.76). Catalysed by diaminobutyrate-2-oxoglutarate transaminase: ectB (JNUCC32_28580).
  2-Oxoglutarate => Succinyl-CoA. 2-Oxoglutarate + CoA + NAD+ <=> Succinyl-CoA + CO2 + NADH + H+ (R08549, EC 1.2.1.105). Catalysed by dihydrolipoyl dehydrogenase: lpdA (JNUCC32_13095), lpdA (JNUCC32_14740); 2-oxoglutarate dehydrogenase E2 component (dihydrolipoamide succinyltransferase): odhB (JNUCC32_05750).
  2-Oxoadipate => Glutaryl-CoA. 2-Oxoadipate + CoA + NAD+ <=> Glutaryl-CoA + CO2 + NADH + H+ (R01933, EC 1.2.1.-). Catalysed by dihydrolipoyl dehydrogenase: lpdA; 2-oxoglutarate dehydrogenase E2 component (dihydrolipoamide succinyltransferase): odhB.
  Pyruvate => Acetyl-CoA. Pyruvate + CoA + NAD+ <=> Acetyl-CoA + CO2 + NADH + H+ (R00209, EC 1.2.1.104). Catalysed by pyruvate dehydrogenase E1 component subunit alpha: pdhA (JNUCC32_13110); dihydrolipoyl dehydrogenase: lpdA; pyruvate dehydrogenase E2 component (dihydrolipoyllysine-residue acetyltransferase): JNUCC32_13100.
  3-Methyl-2-oxobutanoic acid => 2-Methylpropanoyl-CoA. 3-Methyl-2-oxobutanoic acid + CoA + NAD+ <=> 2-Methylpropanoyl-CoA + CO2 + NADH + H+ (R01210, EC 1.2.1.25). Catalysed by 2-oxoisovalerate dehydrogenase E1 component subunit alpha: JNUCC32_14735; dihydrolipoyl dehydrogenase: lpdA.
  (S)-3-Methyl-2-oxopentanoic acid => (S)-2-Methylbutanoyl-CoA. (S)-3-Methyl-2-oxopentanoic acid + CoA + NAD+ <=> (S)-2-Methylbutanoyl-CoA + CO2 + NADH + H+ (R03171, EC 1.2.1.25). Catalysed by 2-oxoisovalerate dehydrogenase E1 component subunit alpha: JNUCC32_14735; dihydrolipoyl dehydrogenase: lpdA.
  alpha-Isopropylmalate => (2R,3S)-3-Isopropylmalate. (2R,3S)-3-Isopropylmalate <=> alpha-Isopropylmalate (R10170, EC 4.2.1.33). Catalysed by 3-isopropylmalate/(R)-2-methylmalate dehydratase large subunit: leuC; 3-isopropylmalate/(R)-2-methylmalate dehydratase small subunit: leuD.
  (2R,3S)-3-Isopropylmalate => 4-Methyl-2-oxopentanoate. (2R,3S)-3-Isopropylmalate + NAD+ <=> 4-Methyl-2-oxopentanoate + CO2 + NADH + H+ (R10052, EC 1.1.1.85). Catalysed by 3-isopropylmalate dehydrogenase: leuB.
  4-Methyl-2-oxopentanoate => 3-Methylbutanoyl-CoA. 4-Methyl-2-oxopentanoate + CoA + NAD+ <=> 3-Methylbutanoyl-CoA + CO2 + NADH + H+ (R01651, EC 1.2.1.25). Catalysed by 2-oxoisovalerate dehydrogenase E1 component subunit alpha: JNUCC32_14735; dihydrolipoyl dehydrogenase: lpdA.
  2-(2'-Methylthio)ethylmalic acid <=> 3-(2'-Methylthio)ethylmalic acid (R08620, EC 4.2.1.170). Catalysed by 3-isopropylmalate/(R)-2-methylmalate dehydratase large subunit: leuC.
  2-(3'-Methylthio)propylmalic acid <=> 3-(3'-Methylthio)propylmalic acid (R08624, EC 4.2.1.170). Catalysed by 3-isopropylmalate/(R)-2-methylmalate dehydratase large subunit: leuC.
  2-(4'-Methylthio)butylmalic acid <=> 3-(4'-Methylthio)butylmalic acid (R08628, EC 4.2.1.170). Catalysed by 3-isopropylmalate/(R)-2-methylmalate dehydratase large subunit: leuC.
  2-(5'-Methylthio)pentylmalic acid <=> 3-(5'-Methylthio)pentylmalic acid (R08634, EC 4.2.1.170). Catalysed by 3-isopropylmalate/(R)-2-methylmalate dehydratase large subunit: leuC.
  2-(6'-Methylthio)hexylmalic acid <=> 3-(6'-Methylthio)hexylmalic acid (R08641, EC 4.2.1.170). Catalysed by 3-isopropylmalate/(R)-2-methylmalate dehydratase large subunit: leuC.
  2-(7'-Methylthio)heptylmalic acid <=> 3-(7'-Methylthio)heptylmalic acid (R08645, EC 4.2.1.170). Catalysed by 3-isopropylmalate/(R)-2-methylmalate dehydratase large subunit: leuC.

## Modules complete in this genome
  Valine/isoleucine biosynthesis, pyruvate => valine / 2-oxobutanoate => isoleucine (M00019)
  Ornithine biosynthesis, glutamate => ornithine (M00028)
  Ectoine biosynthesis, aspartate => ectoine (M00033)
  Citrate cycle, first carbon oxidation, oxaloacetate => 2-oxoglutarate (M00010)
  Citrate cycle, second carbon oxidation, 2-oxoglutarate => oxaloacetate (M00011)
  Leucine biosynthesis, 2-oxoisovalerate => 2-oxoisocaproate (M00432)
